EMBL GEMs Vibrio genomosp F10 str ZF 129: Glycolysis / Gluconeogenesis
Organism: Vibrio genomosp F10 str ZF 129
21 reactions and 31 genes.
The model file names no subsystems; reactions are grouped by the subsystem or pathway that their identifiers have in BiGG, VMH, KEGG or MetaCyc, so a group may be only a fragment of its pathway.

reaction | equation | compartment | EC | gene rule | PMID
Enolase | D-Glycerate 2-phosphate ⇌ H2O + Phosphoenolpyruvate | cytosol | 4.2.1.11 | WP_017041013.1 | -
Pyruvate kinase | ADP + H+ + Phosphoenolpyruvate → ATP + Pyruvate | cytosol | 2.7.1.40 | WP_017034041.1 or WP_017035149.1 or WP_017040503.1 or WP_017040886.1 | -
L-lactate dehydrogenase | L-Lactate + NAD+ ⇌ H+ + NADH + Pyruvate | cytosol | 1.1.1.27 | WP_017034078.1 | -
Pyruvate dehydrogenase | CoA + NAD+ + Pyruvate → Acetyl-CoA + CO2 + NADH | cytosol | 2.3.1.12 | WP_017036666.1 and WP_017037181.1 and WP_017039554.1 | -
Phosphoenolpyruvate synthase | ATP + H2O + Pyruvate → AMP + 2 H+ + Phosphoenolpyruvate + Phosphate | cytosol | 2.7.9.2 | WP_017039537.1 | -
Hexokinase (D-glucose:ATP) | ATP + D-Glucose → ADP + D-Glucose 6-phosphate + H+ | cytosol | 2.7.1.2 | WP_017040108.1 or WP_017041032.1 | -
Glucose-6-phosphate isomerase | D-Glucose 6-phosphate ⇌ D-Fructose 6-phosphate | cytosol | 5.3.1.9 | WP_017041473.1 | -
Phosphofructokinase | ATP + D-Fructose 6-phosphate → ADP + D-Fructose 1,6-bisphosphate + H+ | cytosol | 2.7.1.11 | WP_017035728.1 | -
Fructose-bisphosphate aldolase | D-Fructose 1,6-bisphosphate ⇌ Dihydroxyacetone phosphate + Glyceraldehyde 3-phosphate | cytosol | 4.1.2.13 | WP_017035146.1 | -
Triose-phosphate isomerase | Dihydroxyacetone phosphate ⇌ Glyceraldehyde 3-phosphate | cytosol | 5.3.1.1 | WP_017035735.1 | -
Glyceraldehyde-3-phosphate dehydrogenase | Glyceraldehyde 3-phosphate + NAD+ + Phosphate ⇌ 3-Phospho-D-glyceroyl phosphate + H+ + NADH | cytosol | 1.2.1.59 | WP_017034005.1 or WP_017036180.1 or WP_017040837.1 | -
Glyceraldehyde-3-phosphate dehydrogenase (NAD(P)+) (phosphorylating) | 3-Phospho-D-glyceroyl phosphate + H+ + NADPH → Glyceraldehyde 3-phosphate + NADP+ + Phosphate | cytosol | 1.2.1.59 | WP_017040837.1 | -
Phosphoglycerate kinase | 3-Phospho-D-glycerate + ATP ⇌ 3-Phospho-D-glyceroyl phosphate + ADP | cytosol | 2.7.2.3 | WP_017035145.1 | -
Fructose-bisphosphatase | D-Fructose 1,6-bisphosphate + H2O → D-Fructose 6-phosphate + Phosphate | cytosol | 3.1.3.11 | WP_017036151.1 or WP_017036806.1 | -
Phosphoglycerate mutase | D-Glycerate 2-phosphate ⇌ 3-Phospho-D-glycerate | cytosol | 5.4.2.12 | WP_017034108.1 or WP_026026706.1 | -
1,4-alpha-glucan branching enzyme (glycogen -> bglycogen) | Glycogen → Branching glycogen | cytosol | 2.4.1.18 | WP_017041934.1 | -
Glycogen phosphorylase | Branching glycogen + Phosphate → D-Glucose 1-phosphate | cytosol | 2.4.1.1 | WP_017039204.1 | -
Glucose-1-phosphate adenylyltransferase | ATP + D-Glucose 1-phosphate + H+ → ADPglucose + Diphosphate | cytosol | 2.7.7.27 | WP_017036433.1 or WP_083249894.1 | -
Glycogen synthase (ADPGlc) | ADPglucose → ADP + Glycogen + H+ | cytosol | 2.4.1.21 | WP_017040189.1 or WP_017041196.1 | -
Glycogen phosphorylase | Glycogen + Phosphate → D-Glucose 1-phosphate | cytosol | - | WP_017039204.1 | -
Glycogen debranching enzyme (bglycogen -> glycogen) | Branching glycogen → Glycogen | cytosol | 2.4.1.18 | WP_017039852.1 | -